iCTH669 (Wheaties91/ctherm_tsacch_coculture): Nucleotides
Organism: an organism or community that the file does not name
3 reactions and 3 genes.
The model file names no subsystems; reactions are grouped by the subsystem or pathway that their identifiers have in BiGG, VMH, KEGG or MetaCyc, so a group may be only a fragment of its pathway.

1. Nucleoside-diphosphate kinase (ATP:dIDP), EC 2.7.4.6
   ATP_c + dIDP_c => ADP_c + dITP_c  (cytosol)
   Genes: GenBank_Nucleoside__diphosphate_kinase_Clo1313_1508

2. IDP-apyrase, EC 3.6.1.5, 3.6.1.6, 3.6.1.64
   H2O_c + IDP_c => Phosphate_c + H plus c + inosine monophosphate (IMP)  (cytosol) Closed in the default model.

3. Sulfate adenylyltransferase, EC 2.7.7.4
   ATP_c + H plus c + Sulfate_c => APS_c + PPi_c  (cytosol)
   Genes: GenBank_sulfate_adenylyltransferase,_large_subunit_Clo1313_0120 or GenBank_phosphoadenosine_phosphosulfate_reductase_Clo1313_0119

Genes: GenBank_sulfate_adenylyltransferase,_large_subunit_Clo1313_0120, GenBank_phosphoadenosine_phosphosulfate_reductase_Clo1313_0119, GenBank_Nucleoside__diphosphate_kinase_Clo1313_1508